Model Exported from COBRA Toolbox (emilpaulitz/PCM): Reactions with no subsystem (part 2 of 2)
Organism: an organism or community that the file does not name
238 reactions and 406 genes.

127. ATP:dTMP phosphotransferase (R02094), EC 2.7.4.12, 2.7.4.9
   Adenosine 5-triphosphate + H+, proton + dTMP → Adenosine 5-diphosphate + dTDP  (chloroplast)
   Note: Imported from aragem model, gpr from Uniprot

128. ATP:deoxyuridine 5'-phosphotransferase (R02099), EC 2.7.1.145, 2.7.1.21
   Adenosine 5-triphosphate + H+, proton + Deoxyuridine → Adenosine 5-diphosphate + dUMP  (chloroplast)
   Note: Imported from aragem model, gpr from Uniprot

129. 5,10-methylenetetrahydrofolate,NADPH:dUMP C-methyltransferase (R06613), EC 2.1.1.148
   Nicotinamide adenine dinucleotide phosphate - reduced + H+, proton + 5,10-Methylenetetrahydrofolate + dUMP → Nicotinamide adenine dinucleotide phosphate + 5,6,7,8-Tetrahydrofolate + dTMP  (chloroplast)
   Genes: GRMZM2G003109_T01.CDS or GRMZM2G161337_T02.CDS or GRMZM2G161337_T01.CDS or GRMZM2G161337_T03.CDS or AC206201.3_FGT004.CDS
   Note: Evidence and GPR from Uniprot or BRENDA

130. acetaldehyde:NAD+ oxidoreductase (CoA-acetylating) (R00228), EC 1.2.1.10
   Nicotinamide adenine dinucleotide + Coenzyme A + Acetaldehyde ⇌ Nicotinamide adenine dinucleotide - reduced + [FA0705] CoA 2:0 [Acetyl coenzyme A] + H+, proton  (chloroplast)
   Note: Imported from aragem model, gpr from Uniprot

131. NADPH:oxidized-thioredoxin oxidoreductase (R02016), EC 1.8.1.9
   Nicotinamide adenine dinucleotide phosphate - reduced + H+, proton + Thioredoxin disulfide → Nicotinamide adenine dinucleotide phosphate + Thioredoxin  (chloroplast)
   Genes: At2g41680

132. O3-acetyl-L-serine:thiosulfate 2-amino-2-carboxyethyltransferase (reducing, L-cysteine-forming); (R04859), EC 2.5.1.47
   O-Acetyl-L-serine + Thiosulfate + Thioredoxin ⇌ Acetate + 2 H+, proton + Sulfite + Cysteine + Thioredoxin disulfide  (chloroplast)
   Genes: At2g43750

133. R11227, EC 1.14.15.17
   O2, oxygen + 2 H+, proton + 2 Reduced ferredoxin + Pheophorbide a → H2O, water + 2 Oxidized ferredoxin + Epoxypheophorbide a  (chloroplast)
   Genes: At3g44880
   Note: Imported from aragem model, gpr from Uniprot

134. 1D-myo-inositol 3-phosphate phosphohydrolase (R01187), EC 3.1.3.25
   H2O, water + 1D-myo-Inositol 3-phosphate → Orthophosphate + 2 H+, proton + myo-Inositol  (chloroplast)
   Genes: At1g31190 or At4g39120
   Note: Imported from aragem model, gpr from Uniprot

135. ferredoxin:thioredoxin disulfide oxidoreductase (R09502), EC 1.8.7.2
   2 H+, proton + 2 Reduced ferredoxin + Thioredoxin disulfide → 2 Oxidized ferredoxin + Thioredoxin  (chloroplast)
   Genes: At2g04700

136. 2'-deoxyuridine 5'-diphosphate:oxidized-thioredoxin 2'-oxidoreductase (R02018), EC 1.17.4.1
   Uridine diphosphate + Thioredoxin → H2O, water + dUDP + Thioredoxin disulfide  (chloroplast)
   Note: Evidence and GPR from Uniprot or BRENDA

137. rxn03005 (R04326), EC 2.1.2.2
   H2O, water + 5,10-Methenyltetrahydrofolate + 5-phosphoribosylglycineamide → 2 H+, proton + 5,6,7,8-Tetrahydrofolate + 5-phosphoribosyl-formylglycinamide  (chloroplast)
   Genes: At1g31220
   Note: Imported from aragem model, gpr from Uniprot

138. magnesium-protoporphyrin-IX 13-monomethyl ester,NADPH:oxygen oxidoreductase (hydroxylating) (R10068), EC 1.14.13.81
   3 Nicotinamide adenine dinucleotide phosphate - reduced + 3 O2, oxygen + 2 H+, proton + Magnesium protoporphyrin monomethyl ester → 5 H2O, water + 3 Nicotinamide adenine dinucleotide phosphate + Divinylprotochlorophyllide  (chloroplast)
   Genes: At3g56940
   Note: Imported from aragem model, gpr from Uniprot

139. sucrose alpha-glucohydrolase (R00802), EC 3.2.1.20, 3.2.1.26, 3.2.1.48
   H2O, water + Sucrose → alpha-D-Glucose + D-Fructose  (chloroplast)
   Genes: At5g22510
   Note: Imported from aragem model, gpr from Uniprot

140. (S)-malate hydro-lyase (fumarate-forming) (R01082), EC 4.2.1.2
   Malate ⇌ H2O, water + Fumarate  (chloroplast)
   Genes: A0A178U603
   Note: Imported from aragem model, gpr from Uniprot

141. sulfite:oxygen oxidoreductase (R00533), EC 1.8.3.1
   H2O, water + O2, oxygen + Sulfite → Hydrogen peroxide + Sulfate  (chloroplast)
   Note: Imported from aragem model, gpr from Uniprot

142. rxn01375 (R01885), EC 3.6.1.21
   H2O, water + ADP-ribose → Adenosine 5-monophosphate + 2 H+, proton + alpha-D-Ribose 1-phosphate  (chloroplast)
   Genes: At4g11980
   Note: Imported from aragem model, gpr from Uniprot

143. 9alpha-copalyl-diphosphate lyase (decyclizing) (R06312), EC 5.5.1.14
   3 H+, proton + Geranylgeranyl_diphosphate → 9alpha-Copalyl diphosphate  (chloroplast)
   Genes: Os04g0178300
   Note: Imported from aragem model, gpr from Uniprot

144. 9alpha-copalyl-diphosphate diphosphate-lyase (9beta-pimara-7,15-diene-forming) (R09117), EC 4.2.3.35
   9alpha-Copalyl diphosphate → Diphosphate, Pyrophosphate + 3 H+, proton + 9beta-Pimara-7,15-diene  (chloroplast)
   Genes: Os04g0179700
   Note: Imported from aragem model, gpr from Uniprot

145. ent-copalyl-diphosphate lyase (R02068), EC 5.5.1.13
   3 H+, proton + Geranylgeranyl_diphosphate → ent-Copalyl diphosphate  (chloroplast)
   Genes: At4g02780
   Note: Imported from aragem model, gpr from Uniprot

146. ent-copalyl-diphosphate diphosphate-lyase [ent-sandaracopimara-8(14),15-diene-forming] (R09120), EC 4.2.3.29
   ent-Copalyl diphosphate → Diphosphate, Pyrophosphate + 3 H+, proton + (+)-Sandaracopimaradiene  (chloroplast)
   Genes: Os12g0491800
   Note: Imported from aragem model, gpr from Uniprot

147. GDP-L-fucose:NADP+ 4-oxidoreductase (3,5-epimerizing) (R05692), EC 1.1.1.271
   Nicotinamide adenine dinucleotide phosphate - reduced + H+, proton + GDP-4-dehydro-6-deoxy-D-mannose → Nicotinamide adenine dinucleotide phosphate + GDP-L-fucose  (chloroplast)
   Genes: A0A7G2DUG9
   Note: Imported from aragem model, gpr from Uniprot

148. GTP:alpha-D-mannose-1-phosphate guanylyltransferase (R00885), EC 2.7.7.13
   Guanosine triphosphate + H+, proton + D-Mannose 1-phosphate → Diphosphate, Pyrophosphate + GDP-mannose  (chloroplast)
   Note: Imported from aragem model, gpr from Uniprot

149. GDP-alpha-D-mannose 4,6-hydro-lyase (GDP-4-dehydro-alpha-D-rhamnose-forming); (R00888), EC 4.2.1.47
   GDP-mannose → H2O, water + GDP-4-dehydro-6-deoxy-D-mannose  (chloroplast)
   Genes: Potri.005G116200 or Potri.007G013900 or At5g66280
   Note: Evidence and GPR from Uniprot or BRENDA

150. cyanoglycoside glucohydrolase (R04949), EC 3.2.1.21
   H2O, water + Cyanoglycoside → Glucose + Cyanohydrin  (chloroplast)
   Genes: Q41761 or P49235
   Note: Imported from aragem model, gpr from Uniprot

151. UDPglucose:(S)-4-hydroxymandelonitrile beta-D-glucosyltransferase (R04948), EC 2.4.1.178, 2.4.1.63, 2.4.1.85
   UDP-Glucose + Cyanohydrin → Uridine diphosphate + H+, proton + Cyanoglycoside  (chloroplast)
   Note: Imported from aragem model, gpr from Uniprot

152. NADH:quinone oxidoreductase (R07358), EC 1.6.5.2, 1.6.5.9
   Nicotinamide adenine dinucleotide - reduced + H+, proton + Quinone → Nicotinamide adenine dinucleotide + Hydroquinone  (chloroplast)
   Note: Evidence and GPR from Uniprot or BRENDA

153. Alternative NAD(P)H-ubiquinone oxidoreductase (AOX4_quin_h)
   O2, oxygen + 2 Hydroquinone → 2 H2O, water + 2 Quinone  (chloroplast)
   Genes: At4g22260

154. geranyl-diphosphate diphosphate-lyase [(3S)-linalool-forming] (R07631), EC 4.2.3.25
   H2O, water + Geranyl_diphosphate → Diphosphate, Pyrophosphate + (+)-Linalool  (chloroplast)
   Genes: At1g61680
   Note: Evidence and GPR from Uniprot or BRENDA

155. 2-iminopropanoate aminohydrolase (R11099), EC 3.5.99.10, 4.1.99.1, 4.1.99.2, 4.3.1.17
   H2O, water + 2-Iminopropanoate → Ammonia + Pyruvate  (chloroplast)
   Genes: P25306
   Note: Evidence and GPR from Uniprot or BRENDA

156. pyruvaldehyde:NAD+ oxidoreductase; (R00203), EC 1.2.1.22, 1.2.1.23
   H2O, water + Nicotinamide adenine dinucleotide + Methylglyoxal → Nicotinamide adenine dinucleotide - reduced + Pyruvate + 2 H+, proton  (chloroplast)
   Genes: GRMZM2G060800_T02.CDS or GRMZM2G060800_T01.CDS
   Note: Evidence and GPR from Uniprot or BRENDA

157. NADPH:quinone oxidoreductase (R07359), EC 1.6.5.10, 1.6.5.2
   Nicotinamide adenine dinucleotide phosphate - reduced + H+, proton + Quinone → Nicotinamide adenine dinucleotide phosphate + Hydroquinone  (chloroplast)
   Note: Evidence and GPR from Uniprot or BRENDA

158. 5,6-Dihydrouracil:NADP+ oxidoreductase (R00978), EC 1.3.1.2
   Nicotinamide adenine dinucleotide phosphate + 5,6-Dihydrouracil ⇌ Nicotinamide adenine dinucleotide phosphate - reduced + H+, proton + Uracil  (chloroplast)
   Genes: At3g17810

159. dimethylallyl-diphosphate:isopentenyl-diphosphate dimethylallylcistransferase (R01659), EC 2.5.1.142, 2.5.1.28, 2.5.1.92
   3 H+, proton + [PR0101] Isopentenyl_diphosphate + Dimethylallyl_diphosphate → Diphosphate, Pyrophosphate + Neryl diphosphate  (chloroplast)
   Genes: C1K5M2
   Note: Evidence and GPR from Uniprot or BRENDA

160. 2'-deoxyguanosine 5'-diphosphate:oxidized-thioredoxin 2'-oxidoreductase (R02019), EC 1.17.4.1
   Guanosine diphosphate + 3 H+, proton + Thioredoxin → H2O, water + dGDP + Thioredoxin disulfide  (chloroplast)
   Note: Evidence and GPR from Uniprot or BRENDA

161. 2-oxopropanal:NADP+ oxidoreductase (R00205), EC 1.2.1.49
   H2O, water + Nicotinamide adenine dinucleotide phosphate + Methylglyoxal → Nicotinamide adenine dinucleotide phosphate - reduced + Pyruvate + 2 H+, proton  (chloroplast)
   Genes: GRMZM2G060800_T02.CDS or GRMZM2G060800_T01.CDS
   Note: Evidence and GPR from Uniprot or BRENDA

162. 2'-deoxycytidine diphosphate:oxidized-thioredoxin 2'-oxidoreductase (R02024), EC 1.17.4.1
   3 H+, proton + CDP + Thioredoxin → H2O, water + dCDP + Thioredoxin disulfide  (chloroplast)
   Note: Evidence and GPR from Uniprot or BRENDA

163. cytidine-5'-monophosphate phosphohydrolase (R00511), EC 3.1.3.5, 3.1.3.91
   H2O, water + Cytidine 5-monophosphate → Orthophosphate + Cytidine  (chloroplast)
   Genes: GRMZM2G044819_T01.CDS or GRMZM2G044819_T02.CDS or GRMZM2G044819_T03.CDS
   Note: Evidence and GPR from Uniprot or BRENDA

164. ATP:cytidine 5'-phosphotransferase (R00513), EC 2.7.1.213, 2.7.1.48
   Adenosine 5-triphosphate + Cytidine → Adenosine 5-diphosphate + Cytidine 5-monophosphate + H+, proton  (chloroplast)
   Genes: At3g27190 or At5g40870
   Note: Imported from aragem model, gpr from Uniprot

165. IMP:NAD+ oxidoreductase (R01130), EC 1.1.1.205
   H2O, water + Nicotinamide adenine dinucleotide + H+, proton + Inosine 5-Monophosphate ⇌ Nicotinamide adenine dinucleotide - reduced + Xanthosine 5'-phosphate  (chloroplast)
   Genes: GRMZM2G035042_T01.CDS
   Note: Evidence and GPR from Uniprot or BRENDA

166. xanthosine-5'-phosphate:ammonia ligase (AMP-forming) (R01230), EC 6.3.5.2
   Adenosine 5-triphosphate + Ammonia + Xanthosine 5'-phosphate → Diphosphate, Pyrophosphate + Adenosine 5-monophosphate + 2 H+, proton + GMP  (chloroplast)
   Note: Evidence and GPR from Uniprot or BRENDA

167. D-mannose 6-phosphate 1,6-phosphomutase (R01818), EC 5.4.2.8
   2 H+, proton + D-Mannose 6-phosphate ⇌ D-Mannose 1-phosphate  (chloroplast)
   Genes: GRMZM2G067908_T02.CDS or GRMZM2G069676_T02.CDS or GRMZM2G067908_T01.CDS or GRMZM2G069676_T03.CDS or GRMZM2G069676_T01.CDS
   Note: Evidence and GPR from Uniprot or BRENDA

168. GDP:D-mannose-1-phosphate guanylyltransferase (R00883), EC 2.7.7.22
   Guanosine diphosphate + H+, proton + D-Mannose 1-phosphate → Orthophosphate + GDP-mannose  (chloroplast)
   Genes: Potri.008G060100 or Potri.010G198800 or Potri.008G006700 or Potri.006G090300 or Potri.001G355600 or Potri.011G087200 or Potri.017G126100
   Note: Evidence and GPR from Uniprot or BRENDA

169. (2E,6E)-farnesyl-diphosphate:isopentenyl-diphosphate farnesyltranstransferase (adding 3 isopentenyl units) (R09245), EC 2.5.1.83
   3 H+, proton + 3 [PR0101] Isopentenyl_diphosphate + [PR010301] trans_trans-Farnesyl_diphosphate → 3 Diphosphate, Pyrophosphate + all-trans-Hexaprenyl diphosphate  (chloroplast)
   Genes: GRMZM2G112728_T05.CDS or GRMZM2G163809_T05.CDS or GRMZM2G112728_T03.CDS or GRMZM2G115077_T01.CDS or GRMZM2G112728_T01.CDS or GRMZM2G163809_T03.CDS or GRMZM2G163809_T06.CDS or GRMZM2G112728_T06.CDS or GRMZM2G112728_T04.CDS or GRMZM2G163809_T04.CDS or GRMZM2G112728_T02.CDS or GRMZM2G163809_T01.CDS or GRMZM2G163809_T02.CDS
   Note: Evidence and GPR from Uniprot or BRENDA

170. (2E,6E)-farnesyl-diphosphate:isopentenyl-diphosphate farnesyltranstransferase (adding 4 isopentenyl units) (R09247), EC 2.5.1.30
   3 H+, proton + 4 [PR0101] Isopentenyl_diphosphate + [PR010301] trans_trans-Farnesyl_diphosphate → 4 Diphosphate, Pyrophosphate + all-trans-Heptaprenyl diphosphate  (chloroplast)
   Genes: GRMZM2G112728_T05.CDS or GRMZM2G163809_T05.CDS or GRMZM2G112728_T03.CDS or GRMZM2G115077_T01.CDS or GRMZM2G112728_T01.CDS or GRMZM2G163809_T03.CDS or GRMZM2G163809_T06.CDS or GRMZM2G112728_T06.CDS or GRMZM2G112728_T04.CDS or GRMZM2G163809_T04.CDS or GRMZM2G112728_T02.CDS or GRMZM2G163809_T01.CDS or GRMZM2G163809_T02.CDS
   Note: Evidence and GPR from Uniprot or BRENDA

171. (2E,6E)-farnesyl-diphosphate:isopentenyl-diphosphate farnesyltranstransferase (adding 5 isopentenyl units) (R09248), EC 2.5.1.90
   3 H+, proton + 5 [PR0101] Isopentenyl_diphosphate + [PR010301] trans_trans-Farnesyl_diphosphate → 5 Diphosphate, Pyrophosphate + all-trans-Octaprenyl diphosphate  (chloroplast)
   Genes: GRMZM2G112728_T05.CDS or GRMZM2G163809_T05.CDS or GRMZM2G112728_T03.CDS or GRMZM2G115077_T01.CDS or GRMZM2G112728_T01.CDS or GRMZM2G163809_T03.CDS or GRMZM2G163809_T06.CDS or GRMZM2G112728_T06.CDS or GRMZM2G112728_T04.CDS or GRMZM2G163809_T04.CDS or GRMZM2G112728_T02.CDS or GRMZM2G163809_T01.CDS or GRMZM2G163809_T02.CDS
   Note: Evidence and GPR from Uniprot or BRENDA

172. geranylgeranyl-diphosphate:isopentenyl-diphosphate transferase (adding 2 isopentenyl units) (R09246), EC 2.5.1.82
   3 H+, proton + 2 [PR0101] Isopentenyl_diphosphate + Geranylgeranyl_diphosphate → 2 Diphosphate, Pyrophosphate + all-trans-Hexaprenyl diphosphate  (chloroplast)
   Genes: GRMZM2G112728_T05.CDS or GRMZM2G163809_T05.CDS or GRMZM2G112728_T03.CDS or GRMZM2G115077_T01.CDS or GRMZM2G112728_T01.CDS or GRMZM2G163809_T03.CDS or GRMZM2G163809_T06.CDS or GRMZM2G112728_T06.CDS or GRMZM2G112728_T04.CDS or GRMZM2G163809_T04.CDS or GRMZM2G112728_T02.CDS or GRMZM2G163809_T01.CDS or GRMZM2G163809_T02.CDS
   Note: Evidence and GPR from Uniprot or BRENDA

173. dUTP nucleotidohydrolase (R02100), EC 3.6.1.23
   H2O, water + H+, proton + dUTP → Diphosphate, Pyrophosphate + dUMP  (chloroplast)
   Genes: unknown gene
   Note: Evidence and GPR from Uniprot or BRENDA

174. L-glutamine:phenylpyruvate aminotransferase (R01375), EC 2.6.1.64
   Glutamine + H+, proton + Phenylpyruvate ⇌ Phenylalanine + 2-Oxoglutaramate  (chloroplast)
   Genes: unknown gene
   Note: Evidence and GPR from Uniprot or BRENDA

175. ATP:1D-myo-inositol 3-phosphotransferase; (R07279), EC 2.7.1.64
   Adenosine 5-triphosphate + H+, proton + myo-Inositol → Adenosine 5-diphosphate + 1D-myo-Inositol 3-phosphate  (chloroplast)
   Genes: unknown gene
   Note: Evidence and GPR from Uniprot or BRENDA

176. 3-ureidopropanoate amidohydrolase (R00905), EC 3.5.1.6
   H2O, water + H+, proton + 3-Ureidopropionate → CO2, carbon dioxide + Ammonia + beta-Alanine  (chloroplast)
   Genes: unknown gene
   Note: Evidence and GPR from Uniprot or BRENDA

177. cytidine aminohydrolase (R01878), EC 3.5.4.5
   H2O, water + H+, proton + Cytidine → Ammonia + Uridine  (chloroplast)
   Genes: Potri.006G150600 or Potri.018G066400
   Note: Evidence and GPR from Uniprot or BRENDA

178. ATP:uridine 5'-phosphotransferase (R00964), EC 2.7.1.213, 2.7.1.48
   Adenosine 5-triphosphate + Uridine → Adenosine 5-diphosphate + H+, proton + Uridine 5-phosphate  (chloroplast)
   Genes: At3g27190 or At5g40870
   Note: Imported from aragem model, gpr from Uniprot

179. UTP:formate 2'-oxidoreductase (R11635), EC 1.1.98.6
   Formate + Uridine triphosphate + H+, proton → H2O, water + CO2, carbon dioxide + dUTP  (chloroplast)
   Note: Evidence and GPR from Uniprot or BRENDA

180. uridine 5'-monophosphate phosphohydrolase (R00963), EC 3.1.3.5
   H2O, water + Uridine 5-phosphate → Orthophosphate + Uridine  (chloroplast)
   Genes: GRMZM2G044819_T01.CDS or GRMZM2G044819_T02.CDS or GRMZM2G044819_T03.CDS
   Note: Evidence and GPR from Uniprot or BRENDA

181. GTP:uridine 5'-phosphotransferase (R00968), EC 2.7.1.48
   Guanosine triphosphate + Uridine → Guanosine diphosphate + H+, proton + Uridine 5-phosphate  (chloroplast)
   Genes: At3g27190 or At5g40870
   Note: Imported from aragem model, gpr from Uniprot

182. ATP:pseudouridine 5'-phosphotransferase (R03315), EC 2.7.1.83
   Adenosine 5-triphosphate + H+, proton + Pseudouridine → Adenosine 5-diphosphate + Pseudouridine 5'-phosphate  (chloroplast)
   Genes: Potri.004G151600 or Potri.004G152100
   Note: Evidence and GPR from Uniprot or BRENDA

183. uracil hydro-lyase (adding D-ribose 5-phosphate;pseudouridine-5'-phosphate-forming) (R01055), EC 4.2.1.70
   2 H+, proton + Uracil + D-Ribose 5-phosphate ⇌ H2O, water + Pseudouridine 5'-phosphate  (chloroplast)
   Genes: Potri.013G154200 or Potri.009G048600 or Potri.002G014366 or Potri.005G199300 or Potri.002G014432 or Potri.005G247000 or Potri.001G254001
   Note: Evidence and GPR from Uniprot or BRENDA

184. guanosine 5'-monophosphate phosphohydrolase (R01227), EC 3.1.3.5
   H2O, water + GMP → Orthophosphate + 2 H+, proton + Guanosine  (chloroplast)
   Genes: GRMZM2G044819_T01.CDS or GRMZM2G044819_T02.CDS or GRMZM2G044819_T03.CDS
   Note: Evidence and GPR from Uniprot or BRENDA

185. ATP:guanosine 5'-phosphotransferase (R01228), EC 2.7.1.73
   Adenosine 5-triphosphate + H+, proton + Guanosine → Adenosine 5-diphosphate + GMP  (chloroplast)
   Note: Evidence and GPR from Uniprot or BRENDA

186. deoxycytidine aminohydrolase (R02485), EC 3.5.4.5
   H2O, water + H+, proton + Deoxycytidine → Ammonia + Deoxyuridine  (chloroplast)
   Genes: Potri.006G150600 or Potri.018G066400
   Note: Evidence and GPR from Uniprot or BRENDA

187. L-cysteine hydrogen-sulfide-lyase (adding HCN) (R03524), EC 4.4.1.9
   Cysteine + Hydrogen cyanide ⇌ H+, proton + Hydrosulfide + 3-Cyano-L-alanine  (chloroplast)
   Genes: Potri.002G160800 or Potri.014G086300
   Note: Evidence and GPR from Uniprot or BRENDA

188. dCMP aminohydrolase (R01663), EC 3.5.4.12
   H2O, water + H+, proton + dCMP → Ammonia + dUMP  (chloroplast)
   Genes: Potri.012G097800 or Potri.015G096400
   Note: Evidence and GPR from Uniprot or BRENDA

189. malonyl-CoA carboxy-lyase (acetyl-CoA-forming) (R00233), EC 4.1.1.9
   H+, proton + [FA0705] CoA 3:1;O2 [Malonyl-Coenzyme A] → CO2, carbon dioxide + [FA0705] CoA 2:0 [Acetyl coenzyme A]  (chloroplast)
   Genes: Potri.004G005500 or Potri.011G010400
   Note: Evidence and GPR from Uniprot or BRENDA

190. FADH2:NAD+ oxidoreductase (R09748), EC 1.5.1.36, 1.5.1.37, 1.5.1.45
   Nicotinamide adenine dinucleotide + FADH2 ⇌ Nicotinamide adenine dinucleotide - reduced + H+, proton + FAD; Flavin adenine dinucleotide  (chloroplast)
   Genes: unknown gene
   Note: Added for modeling purpose. Some way of activating FAD must be present

191. spontaneous NADH damaging; MNXR117736 (NADH_dmg_h)
   H2O, water + Nicotinamide adenine dinucleotide - reduced + 2 H+, proton → (6S)-6beta-Hydroxy-1,4,5,6-tetrahydronicotinamide-adenine dinucleotide  (chloroplast)

192. guanosine 3'-diphosphate 5'-triphosphate 5'-phosphohydrolase (R03409), EC 3.6.1.11, 3.6.1.40
   H2O, water + Guanosine 3'-diphosphate 5'-triphosphate ⇌ Orthophosphate + H+, proton + Guanosine 3',5'-bis(diphosphate)  (chloroplast)
   Note: GPR unknown but connects pppGpp and ppGpp, and for both there is evidence in the chloroplast

193. L-asparagine hydro-lyase (3-cyanoalanine-forming) (R01267), EC 3.5.5.4, 4.2.1.65
   H2O, water + 3-Cyano-L-alanine → L-Asparagine  (chloroplast)
   Genes: Potri.004G199600 or Potri.006G207700 or Potri.009G161001 or Potri.016G074200
   Note: Evidence and GPR from Uniprot or BRENDA

194. dUTP nucleotidohydrolase (R02330), EC 3.6.1.39
   H2O, water + dUTP → Orthophosphate + H+, proton + dUDP  (chloroplast)
   Genes: GRMZM2G175867_T02.CDS or GRMZM2G127230_T02.CDS or GRMZM2G110408_T01.CDS or GRMZM2G162529_T01.CDS or GRMZM2G460396_T01.CDS or GRMZM2G373175_T01.CDS or GRMZM5G866100_T01.CDS or GRMZM2G116634_T01.CDS or GRMZM2G448389_T01.CDS or GRMZM2G113093_T02.CDS or GRMZM2G035338_T02.CDS or GRMZM2G432390_T01.CDS or GRMZM2G113093_T01.CDS or GRMZM2G320325_T02.CDS or GRMZM2G162800_T01.CDS or GRMZM2G163193_T01.CDS or GRMZM2G163193_T04.CDS or GRMZM2G126361_T01.CDS or GRMZM2G373175_T02.CDS or GRMZM2G162800_T02.CDS or GRMZM2G419806_T02.CDS or GRMZM2G142383_T01.CDS or GRMZM2G111511_T01.CDS or GRMZM2G111511_T02.CDS or GRMZM2G069422_T01.CDS or GRMZM2G111511_T03.CDS or GRMZM2G156158_T01.CDS or GRMZM2G320325_T01.CDS or GRMZM2G164649_T03.CDS or GRMZM2G062854_T01.CDS or GRMZM2G320325_T03.CDS or GRMZM2G162968_T01.CDS or GRMZM2G016602_T03.CDS or GRMZM2G087598_T02.CDS or GRMZM2G043453_T02.CDS or GRMZM2G016602_T02.CDS or GRMZM2G389118_T01.CDS or GRMZM2G387383_T01.CDS or GRMZM2G156158_T02.CDS or GRMZM2G175867_T01.CDS or GRMZM5G868168_T03.CDS or GRMZM2G177070_T01.CDS or GRMZM2G113056_T02.CDS or GRMZM2G069422_T02.CDS or GRMZM2G130121_T01.CDS or GRMZM2G072865_T06.CDS or GRMZM2G448142_T01.CDS or GRMZM2G072865_T02.CDS or GRMZM2G385622_T01.CDS or GRMZM2G158024_T02.CDS or GRMZM2G463280_T01.CDS or GRMZM2G156158_T03.CDS or GRMZM2G127230_T01.CDS or GRMZM2G111511_T04.CDS or GRMZM2G463280_T02.CDS or GRMZM2G074103_T02.CDS or GRMZM2G149567_T02.CDS or GRMZM2G058954_T01.CDS or GRMZM5G868168_T01.CDS or GRMZM2G142383_T02.CDS or GRMZM2G074103_T01.CDS or GRMZM2G003984_T01.CDS or GRMZM2G164649_T04.CDS or GRMZM2G351125_T01.CDS or GRMZM2G072865_T04.CDS or GRMZM2G164649_T02.CDS or GRMZM2G009443_T01.CDS or GRMZM2G156069_T01.CDS or GRMZM2G074103_T03.CDS or GRMZM2G074103_T04.CDS or GRMZM2G123922_T01.CDS or GRMZM2G172230_T01.CDS or GRMZM2G158024_T01.CDS or GRMZM2G001084_T01.CDS or GRMZM2G111511_T05.CDS or GRMZM2G016602_T01.CDS or GRMZM2G163193_T02.CDS or GRMZM2G128434_T01.CDS or GRMZM2G448142_T03.CDS or GRMZM2G113056_T01.CDS or GRMZM2G119345_T02.CDS or GRMZM2G164649_T01.CDS or GRMZM2G004040_T01.CDS or GRMZM2G072865_T01.CDS or GRMZM2G162529_T02.CDS or GRMZM2G087598_T03.CDS or GRMZM2G419806_T03.CDS or GRMZM2G126361_T02.CDS or GRMZM2G110408_T02.CDS or GRMZM2G164835_T01.CDS or GRMZM2G072865_T03.CDS or GRMZM2G399212_T01.CDS or GRMZM2G110408_T03.CDS or GRMZM5G868168_T04.CDS or GRMZM2G035338_T01.CDS or GRMZM2G026024_T01.CDS or GRMZM2G048836_T01.CDS or GRMZM2G016602_T04.CDS or GRMZM2G011319_T01.CDS or GRMZM2G348956_T01.CDS or GRMZM2G147819_T01.CDS or GRMZM2G126361_T03.CDS or GRMZM2G444034_T01.CDS or GRMZM2G077361_T01.CDS or GRMZM5G868168_T02.CDS or GRMZM2G162800_T03.CDS or GRMZM2G448142_T02.CDS or GRMZM2G149567_T01.CDS or GRMZM2G419806_T01.CDS or GRMZM2G163193_T03.CDS or GRMZM2G119345_T01.CDS or GRMZM2G011319_T02.CDS or GRMZM2G302233_T01.CDS or GRMZM2G162282_T01.CDS or GRMZM5G808402_T01.CDS or GRMZM2G105570_T01.CDS or GRMZM2G116634_T02.CDS or GRMZM2G072865_T05.CDS or GRMZM2G043453_T01.CDS or GRMZM2G087598_T01.CDS or GRMZM2G026024_T02.CDS
   Note: Evidence and GPR from Uniprot or BRENDA

195. D-alanine:oxygen oxidoreductase (deaminating) (R05861), EC 1.4.3.19, 1.4.3.3
   H2O, water + O2, oxygen + D-Alanine → Ammonia + Pyruvate + Hydrogen peroxide  (chloroplast)
   Genes: GRMZM2G025977_T02.CDS or GRMZM2G025977_T03.CDS or GRMZM2G025977_T01.CDS
   Note: Evidence and GPR from Uniprot or BRENDA

196. 5,6-dihydrouracil amidohydrolase (R02269), EC 3.5.2.2
   H2O, water + 5,6-Dihydrouracil ⇌ 3-Ureidopropionate  (chloroplast)
   Genes: unknown gene
   Note: Evidence and GPR from Uniprot or BRENDA

197. dCTP aminohydrolase (R02325), EC 3.5.4.13
   H2O, water + dCTP → Ammonia + 3 H+, proton + dUTP  (chloroplast)
   Note: Evidence and GPR from Uniprot or BRENDA

198. spontaneous NADPH damaging; MNXR159750 (NADPH_dmg_h)
   H2O, water + Nicotinamide adenine dinucleotide phosphate - reduced → (6S)-6beta-Hydroxy-1,4,5,6-tetrahydronicotinamide-adenine dinucleotide phosphate  (chloroplast)

199. ATP:GDP phosphotransferase (R00330), EC 2.7.4.6
   Adenosine 5-triphosphate + Guanosine diphosphate → Adenosine 5-diphosphate + Guanosine triphosphate  (chloroplast)
   Genes: ATIshikawa_5G61670

200. ATP:GTP 3'-diphosphotransferase (R00429), EC 2.7.6.5
   Adenosine 5-triphosphate + Guanosine triphosphate → Adenosine 5-monophosphate + Guanosine 3'-diphosphate 5'-triphosphate  (chloroplast)
   Genes: At1g54130 or At3g17470 or At3g14050 or At4g02260
   Note: Imported from aragem model, gpr from Uniprot

201. GTP:cytidine 5'-phosphotransferase (R00517), EC 2.7.1.48
   Guanosine triphosphate + Cytidine → Guanosine diphosphate + Cytidine 5-monophosphate + H+, proton  (chloroplast)
   Genes: At3g27190 or At5g40870
   Note: Imported from aragem model, gpr from Uniprot

202. succinate:quinone oxidoreductase (R02164), EC 1.3.5.1
   Quinone + Succinate → 2 H+, proton + Fumarate + Hydroquinone  (chloroplast)
   Note: Imported from aragem model, gpr from Uniprot

203. ent-copalyl-diphosphate diphosphate-lyase (cyclizing, ent-isokaurene-forming) (R09903), EC 4.2.3.103
   ent-Copalyl diphosphate → Diphosphate, Pyrophosphate + 3 H+, proton + ent-Isokaurene  (chloroplast)
   Genes: Pp1s130_5V6.1
   Note: Imported from aragem model, gpr from Uniprot

204. ent-copalyl-diphosphate diphosphate-lyase (R05092), EC 4.2.3.19
   ent-Copalyl diphosphate → Diphosphate, Pyrophosphate + 3 H+, proton + ent-Kaurene  (chloroplast)
   Genes: At1g79460
   Note: Imported from aragem model, gpr from Uniprot

205. dimethylallyl-diphosphate diphosphate-lyase (isoprene-forming) (R08199), EC 4.2.3.27
   Dimethylallyl_diphosphate → Diphosphate, Pyrophosphate + Isoprene  (chloroplast)
   Genes: Q50L36
   Note: Evidence and GPR from Uniprot or BRENDA

206. (2E,6E)-farnesyl diphosphate synthase (FPPS_h), EC 2.5.1.10
   [PR0101] Isopentenyl_diphosphate + Geranyl_diphosphate → Diphosphate, Pyrophosphate + [PR010301] trans_trans-Farnesyl_diphosphate  (chloroplast)
   Genes: ATIshikawa_3G23620 or ATIshikawa_3G39010 or ATIshikawa_3G23620 or ATIshikawa_3G39010 or (ATIshikawa_4G45910 and ATIshikawa_4G44310)

207. geranyl-diphosphate diphosphate-lyase [cyclizing; (4S)-limonene-forming] (R02013), EC 4.2.3.16
   Geranyl_diphosphate → Diphosphate, Pyrophosphate + (S)-Limonene  (chloroplast)
   Genes: A0A1D6LTV0
   Note: Imported from aragem model, gpr from Uniprot

208. geranylgeranyl-diphosphate:geranylgeranyl-diphosphate geranylgeranyltransferase (R07916), EC 2.5.1.32
   2 Geranylgeranyl_diphosphate → 2 Diphosphate, Pyrophosphate + all-trans-Phytoene  (chloroplast)
   Genes: At5g17230
   Note: Imported from aragem model, gpr from Uniprot

209. CDP-ME_kinase (CDPMEK_h), EC 2.7.1.148
   Adenosine 5-triphosphate + 4-Cytidine_5-diphospho-2-C-methyl-D-erythritol → Adenosine 5-diphosphate + H+, proton + 2-Phospho-4-cytidine_5-diphospho-2-C-methyl-D-erythritol  (chloroplast)
   Genes: ATIshikawa_2G26360

210. 2-Phospho-4-(cytidine 5'-diphospho)-2-C-methyl-D-erythritol CMP-lyase (cyclizing) (R05637), EC 4.6.1.12
   2-Phospho-4-cytidine_5-diphospho-2-C-methyl-D-erythritol → Cytidine 5-monophosphate + 2-C-Methyl-D-erythritol 2 4-cyclodiphosphate  (chloroplast)
   Genes: ATIshikawa_1G56950

211. ATP:dADP phosphotransferase (R01137), EC 2.7.4.6
   Adenosine 5-triphosphate + dADP → Adenosine 5-diphosphate + dATP  (chloroplast)
   Genes: ATIshikawa_5G61670

212. Ribokinase (RibK_h), EC 2.7.1.15
   Adenosine 5-triphosphate + D-Ribose → Adenosine 5-diphosphate + H+, proton + D-Ribose 5-phosphate  (chloroplast)
   Genes: ATIshikawa_1G25990

213. Ru5P kinase (Ru5PK_h), EC 2.7.1.19
   Adenosine 5-triphosphate + Ribulose 5-phosphate → Adenosine 5-diphosphate + H+, proton + Ribulose 1,5-bisphosphate  (chloroplast)
   Genes: ATIshikawa_1G38720

214. formate:N1-(5-phospho-beta-D-ribosyl)glycinamide ligase (ADP-forming) (R06974), EC 6.3.1.21
   Adenosine 5-triphosphate + Formate + 5-phosphoribosylglycineamide → Adenosine 5-diphosphate + Orthophosphate + H+, proton + 5-phosphoribosyl-formylglycinamide  (chloroplast)
   Genes: GRMZM2G155626_T01.CDS
   Note: Evidence and GPR from Uniprot or BRENDA

215. D-glucose-6-phosphate:NADP+ 1-oxidoreductase (R00835), EC 1.1.1.49
   Nicotinamide adenine dinucleotide phosphate + D-Glucose 6-phosphate → Nicotinamide adenine dinucleotide phosphate - reduced + 3 H+, proton + Glucono-delta-lactone-6-phosphate  (chloroplast)
   Genes: ATIshikawa_1G18280 or ATIshikawa_1G32560 or ATIshikawa_5G20870 or ATIshikawa_5G35950

216. 1-(5'-phosphoribosyl)-5-amino-4-(N-succinocarboxamide)-imidazole AMP-lyase (R04559), EC 4.3.2.2
   (2S)-2-[5-amino-1-(5-O-phosphonato-beta-D-ribosyl)imidazole-4-carboxamido]succinate → Fumarate + 5-amino-1-(5-phospho-D-ribosyl)imidazole-4-carboxamide  (chloroplast)
   Genes: ATIshikawa_1G41680 or ATIshikawa_4G26090

217. violaxanthin-neoxanthin isomerase (epoxide-opening) (R06948), EC 5.3.99.9
   Violaxanthin ⇌ neoxanthin  (chloroplast)

218. rxn04758 (R06949), EC 1.14.15.24
   neoxanthin ⇌ 9'-cis-Neoxanthin  (chloroplast)
   Genes: ATIshikawa_4G33200 or ATIshikawa_5G51230

219. 9'-cis-Neoxanthin:9-cis-epoxycarotenoid dioxygenase (R06952), EC 1.13.11.51
   O2, oxygen + 9'-cis-Neoxanthin ⇌ Xanthoxin + C25-Allenic-apo-aldehyde  (chloroplast)
   Genes: ATIshikawa_3G23520

220. UDPG epimerase (UGE_h), EC 5.1.3.2
   UDP-Glucose ⇌ UDP-alpha-D-galactose  (chloroplast)

221. 13-lipoperoxidase (LOX_h), EC 1.13.11.12
   O2, oxygen [chloroplast] + [FA0101] FA 18:3(9Z,12Z,15Z) [chloroplastMembrane] → [FA0200] FA 18:3;O2 [(9Z,11E,15Z)-(13S)-Hydroperoxyoctadeca-9,11,15-trienoate] [chloroplastMembrane]
   Genes: ATIshikawa_1G60310 or ATIshikawa_1G64900 or ATIshikawa_3G41160

222. Allene oxide synthase (AOS_h), EC 4.2.1.92
   [FA0200] FA 18:3;O2 [(9Z,11E,15Z)-(13S)-Hydroperoxyoctadeca-9,11,15-trienoate] [chloroplastMembrane] → H2O, water [chloroplast] + [FA0200] FA 18:4;O [(9Z)-(13S)-12,13-Epoxyoctadeca-9,11,15-trienoate] [chloroplastMembrane]
   Genes: ATIshikawa_5G41740

223. Allene oxide cyclase (AOX_h), EC 5.3.99.6
   [FA0200] FA 18:4;O [(9Z)-(13S)-12,13-Epoxyoctadeca-9,11,15-trienoate] → [FA0201] FA 18:4;O [(15Z)-12-Oxophyto-10,15-dienoate]  (chloroplastMembrane)
   Genes: ATIshikawa_3G34650 or ATIshikawa_3G34660 or ATIshikawa_3G34670

224. 7,9,7',9'-tetracis-lycopene cis-trans-isomerase (R07512), EC 5.2.1.13
   7,9,7',9'-tetracis-Lycopene → Lycopene  (chloroplast)
   Genes: At1g06820
   Note: Imported from aragem model, gpr from Uniprot

225. violaxanthin:ascorbate oxidoreductase (R10055), EC 1.23.5.1
   2 Ascorbate + Violaxanthin → 2 H2O, water + 2 Dehydroascorbate + Zeaxanthin  (chloroplast)
   Genes: At1g08550
   Note: Imported from aragem model, gpr from Uniprot

226. (S)-malate:NAD+ oxidoreductase (decarboxylating) (R00214), EC 1.1.1.38, 1.1.1.39
   Nicotinamide adenine dinucleotide + Malate → Nicotinamide adenine dinucleotide - reduced + CO2, carbon dioxide + Pyruvate  (chloroplast)
   Note: Imported from aragem model, gpr from Uniprot

227. 1D-myo-inositol-3-phosphate lyase (isomerizing) (R07324), EC 5.5.1.4
   D-Glucose 6-phosphate → 1D-myo-Inositol 3-phosphate  (chloroplast)

228. Fe2+:NAD+ oxidoreductase; (R00092), EC 1.16.1.7
   Nicotinamide adenine dinucleotide - reduced + 2 Fe3+ → Nicotinamide adenine dinucleotide + H+, proton + 2 Fe2+  (chloroplast)
   Genes: At5g49740
   Note: Imported from aragem model, gpr from Uniprot

229. R07510, EC 1.14.99.-
   15-cis-Phytoene + 2 Plastoquinone-9 → 9,9'-dicis-zeta-Carotene + 2 Plastoquinol-9  (chloroplast)
   Genes: At4g19170 or At3g63520
   Note: Imported from aragem model, gpr from Uniprot; Modified to account for stoichiometry; Mechanism unknown

230. R11100, EC 4.1.99.1, 4.1.99.2, 4.3.1.17, 4.3.3.8
   Dehydroalanine → 2-Iminopropanoate  (chloroplast)
   Genes: P25306
   Note: Evidence and GPR from Uniprot or BRENDA

231. valine:(S)-3-methyl-2-oxopentanoate aminotransferase (R02200), EC 2.6.1.32
   L-Valine + (S)-3-Methyl-2-oxopentanoic acid → H+, proton + 3-Methyl-2-oxobutanoate + L-Isoleucine  (chloroplast)
   Genes: unknown gene
   Note: Evidence and GPR from Uniprot or BRENDA

232. 2-acetolactate methylmutase (R03052), EC 5.4.99.3
   2-Acetolactate → 3-Hydroxy-3-methyl-2-oxobutanoic acid  (chloroplast)
   Genes: GRMZM2G004382_T02.CDS or GRMZM2G004382_T01.CDS
   Note: Evidence and GPR from Uniprot or BRENDA

233. 5-O-(1-Carboxyvinyl)-3-phosphoshikimate phosphate-lyase (chorismate-forming) (R01714), EC 4.2.3.5
   5-Enolpyruvyl-shikimate-3-phosphate → Orthophosphate + Chorismate  (chloroplast)
   Genes: ATIshikawa_1G44900

234. sedoheptulose 1,7-bisphosphate D-glyceraldehyde-3-phosphate-lyase (R01829), EC 4.1.2.13
   Sedoheptulose 1,7-bisphosphate ⇌ Dihydroxyacetone phosphate + Erythrose 4-phosphate  (chloroplast)
   Genes: ATIshikawa_2G10610 or ATIshikawa_2G21410 or ATIshikawa_4G46430

235. Quinolinate synthase (QS_h), EC 2.5.1.72
   Dihydroxyacetone phosphate + iminoaspartate → 2 H2O, water + Orthophosphate + H+, proton + quinolinate  (chloroplast)
   Genes: ATIshikawa_5G49070

236. D-erythro-1-(Imidazol-4-yl)glycerol 3-phosphate hydro-lyase (R03457), EC 4.2.1.19
   D-erythro-1-(Imidazol-4-yl)glycerol 3-phosphate → H2O, water + 3-(Imidazol-4-yl)-2-oxopropyl phosphate  (chloroplast)
   Genes: ATIshikawa_3G31630 or ATIshikawa_4G22330

237. phosphoenolpyruvate:3-phosphoshikimate 5-O-(1-carboxyvinyl)-transferase (R03460), EC 2.5.1.19
   Phosphoenolpyruvate + Shikimate 3-phosphate ⇌ Orthophosphate + 5-Enolpyruvyl-shikimate-3-phosphate  (chloroplast)
   Genes: ATIshikawa_1G44910 or ATIshikawa_2G44470

238. R12689, EC 2.8.1.2
   Mercaptopyruvate + [Protein]-L-cysteine → Pyruvate + H+, proton + [Protein]-S-sulfanyl-L-cysteine  (chloroplast)
   Note: Evidence and GPR from Uniprot or BRENDA